# Citrate cycle (TCA cycle) - Mesorhizobium sp. NBSH29
KEGG pathway mesn00020
Organism: Mesorhizobium sp. NBSH29
Projected from a reference pathway through KEGG orthologs, so not all of it need apply to this organism.
Only part of this genome's gene assignments is listed here.
Class: Metabolism > Carbohydrate metabolism

Reactions
* [Dihydrolipoyllysine-residue succinyltransferase] S-succinyldihydrolipoyllysine <=> Succinyl-CoA + Enzyme N6-(dihydrolipoyl)lysine. Succinyl-CoA + Enzyme N6-(dihydrolipoyl)lysine <=> CoA + [Dihydrolipoyllysine-residue succinyltransferase] S-succinyldihydrolipoyllysine (R02570, EC 2.3.1.61). Catalysed by 2-oxoglutarate dehydrogenase E2 component (dihydrolipoamide succinyltransferase): odhB (GA830_04215).
* Succinyl-CoA <=> Succinate. ATP + Succinate + CoA <=> ADP + Orthophosphate + Succinyl-CoA (R00405, EC 6.2.1.5). Catalysed by succinyl-CoA synthetase alpha subunit: sucD (GA830_04205); succinyl-CoA synthetase beta subunit: sucC (GA830_04200).
* Succinate <=> Fumarate. Quinone + Succinate <=> Hydroquinone + Fumarate (R02164, EC 1.3.5.1). Catalysed by succinate dehydrogenase iron-sulfur subunit: sdhB (GA830_04335).
* Fumarate <=> (S)-Malate. (S)-Malate <=> Fumarate + H2O (R01082, EC 4.2.1.2). Catalysed by fumarate hydratase, class II: fumC (GA830_08880).
* Pyruvate => Oxaloacetate. ATP + Pyruvate + HCO3- <=> ADP + Orthophosphate + Oxaloacetate (R00344, EC 6.4.1.1). Catalysed by pyruvate carboxylase: pyc (GA830_03565).
